# Cardiolipin Biosynthesis CL(20:4(5Z,8Z,11Z,14Z)/22:5(4Z,7Z,10Z,13Z,16Z)/22:5(7Z,10Z,13Z,16Z,19Z)/22:5(4Z,7Z,10Z,13Z,16Z)) (SMP0029759, PW030636)

Organism: Homo sapiens
Category: Metabolic

## Description
Cardiolipin (CL) is an important component of the inner mitochondrial membrane where it constitutes about 20% of the total lipid composition. It is essential for the optimal function of numerous enzymes that are involved in mitochondrial energy metabolism. (Wikipedia) Cardiolipin biosynthesis occurs mainly in the mitochondria, but there also exists an alternative synthesis route for CDP-diacylglycerol that takes place in the endoplasmic reticulum. This second route may supplement this pathway. All membrane-localized enzymes are coloured dark green in the image. First, dihydroxyacetone phosphate (or glycerone phosphate) from glycolysis is used by the cytosolic enzyme glycerol-3-phosphate dehydrogenase [NAD(+)] to synthesize sn-glycerol 3-phosphate. Second, the mitochondrial outer membrane enzyme glycerol-3-phosphate acyltransferase esterifies an acyl-group to the sn-1 position of sn-glycerol 3-phosphate to form 1-acyl-sn-glycerol 3-phosphate (lysophosphatidic acid or LPA). Third, the enzyme 1-acyl-sn-glycerol-3-phosphate acyltransferase converts LPA into phosphatidic acid (PA or 1,2-diacyl-sn-glycerol 3-phosphate) by esterifying an acyl-group to the sn-2 position of the glycerol backbone. PA is then transferred to the inner mitochondrial membrane to continue cardiolipin synthesis. Fourth, magnesium-dependent phosphatidate cytidylyltransferase catalyzes the conversion of PA into CDP-diacylglycerol. Fifth, CDP-diacylglycerol--glycerol-3-phosphate 3-phosphatidyltransferase synthesizes phosphatidylglycerophosphate (PGP). Sixth, phosphatidylglycerophosphatase and protein-tyrosine phosphatase dephosphorylates PGP to form phosphatidylglycerol (PG). Last, cardiolipin synthase catalyzes the synthesis of cardiolipin by transferring a phosphatidyl group from a second CDP-diacylglycerol to PG. It requires a divalent metal cation cofactor.

## Proteins
Phosphatidate cytidylyltransferase 2 (CDS2, O95674); Cardiolipin synthase (CRLS1, Q9UJA2); CDP-diacylglycerol--glycerol-3-phosphate 3-phosphatidyltransferase, mitochondrial (PGS1, Q32NB8); Glycerol-3-phosphate acyltransferase 1, mitochondrial (GPAM, Q9HCL2); Glycerol-3-phosphate dehydrogenase [NAD(+)], cytoplasmic (GPD1, P21695); Phosphatidylglycerophosphatase and protein-tyrosine phosphatase 1 (PTPMT1, Q8WUK0); 1-acyl-sn-glycerol-3-phosphate acyltransferase epsilon (AGPAT5, Q9NUQ2)

## Metabolites
Arachidonyl-CoA; CDP-DG(20:4(5Z,8Z,11Z,14Z)/22:5(4Z,7Z,10Z,13Z,16Z)); CDP-DG(22:5(7Z,10Z,13Z,16Z,19Z)/22:5(4Z,7Z,10Z,13Z,16Z)); CL(20:4(5Z,8Z,11Z,14Z)/22:5(4Z,7Z,10Z,13Z,16Z)/22:5(7Z,10Z,13Z,16Z,19Z)/22:5(4Z,7Z,10Z,13Z,16Z)); Coenzyme A; Cytidine monophosphate; Cytidine triphosphate; Dihydroxyacetone phosphate; Glycerol 3-phosphate; Hydrogen Ion; LPA(20:4(5Z,8Z,11Z,14Z)/0:0); NAD; NADH; Osbondoyl-CoA; PA(20:4(5Z,8Z,11Z,14Z)/22:5(4Z,7Z,10Z,13Z,16Z)); PG(20:4(5Z,8Z,11Z,14Z)/22:5(4Z,7Z,10Z,13Z,16Z)); PGP(20:4(5Z,8Z,11Z,14Z)/22:5(4Z,7Z,10Z,13Z,16Z)); Phosphate; Pyrophosphate; Water

## Steps
1. NADH + Dihydroxyacetone phosphate + Hydrogen Ion => NAD + Glycerol 3-phosphate; catalysed by Glycerol-3-phosphate dehydrogenase [NAD(+)], cytoplasmic (GPD1)
2. Arachidonyl-CoA + Glycerol 3-phosphate => Coenzyme A + LPA(20:4(5Z,8Z,11Z,14Z)/0:0); catalysed by Glycerol-3-phosphate acyltransferase 1, mitochondrial (GPAM)
3. Osbondoyl-CoA + LPA(20:4(5Z,8Z,11Z,14Z)/0:0) => Coenzyme A + PA(20:4(5Z,8Z,11Z,14Z)/22:5(4Z,7Z,10Z,13Z,16Z)); catalysed by 1-acyl-sn-glycerol-3-phosphate acyltransferase epsilon (AGPAT5)
4. Cytidine triphosphate + PA(20:4(5Z,8Z,11Z,14Z)/22:5(4Z,7Z,10Z,13Z,16Z)) => Pyrophosphate + CDP-DG(20:4(5Z,8Z,11Z,14Z)/22:5(4Z,7Z,10Z,13Z,16Z)); catalysed by Phosphatidate cytidylyltransferase 2 (CDS2); EC 2.7.7.41
5. Glycerol 3-phosphate + CDP-DG(20:4(5Z,8Z,11Z,14Z)/22:5(4Z,7Z,10Z,13Z,16Z)) => Cytidine monophosphate + PGP(20:4(5Z,8Z,11Z,14Z)/22:5(4Z,7Z,10Z,13Z,16Z)); catalysed by CDP-diacylglycerol--glycerol-3-phosphate 3-phosphatidyltransferase, mitochondrial (PGS1); EC 2.7.8.5
6. Water + PGP(20:4(5Z,8Z,11Z,14Z)/22:5(4Z,7Z,10Z,13Z,16Z)) => PG(20:4(5Z,8Z,11Z,14Z)/22:5(4Z,7Z,10Z,13Z,16Z)) + Phosphate; catalysed by Phosphatidylglycerophosphatase and protein-tyrosine phosphatase 1 (PTPMT1)
7. PG(20:4(5Z,8Z,11Z,14Z)/22:5(4Z,7Z,10Z,13Z,16Z)) + CDP-DG(22:5(7Z,10Z,13Z,16Z,19Z)/22:5(4Z,7Z,10Z,13Z,16Z)) => Cytidine monophosphate + CL(20:4(5Z,8Z,11Z,14Z)/22:5(4Z,7Z,10Z,13Z,16Z)/22:5(7Z,10Z,13Z,16Z,19Z)/22:5(4Z,7Z,10Z,13Z,16Z)); catalysed by Cardiolipin synthase (CRLS1)

## Linked pathways
Glycolysis via Dihydroxyacetone phosphate

## References
PMID 16678169, PMID 21173190, PMID 22409430, PMID 18238778, PMID 16460752, PMID 24549054, PMID 7772607, PMID 14702039, PMID 17974005